B. uniformis ATCC 8492 (complicatedZ/CGP): Biotin metabolism
Organism: an organism or community that the file does not name
7 reactions and 5 genes.
The model file names no subsystems; reactions are grouped by the subsystem or pathway that their identifiers have in BiGG, VMH, KEGG or MetaCyc, so a group may be only a fragment of its pathway.

reaction | equation | compartment | EC | gene rule | PMID
rxn00792_c0: Biotin:CoA ligase (AMP-forming) | ATP + BIOT -> PPi + Biotinyl-5-AMP | cytosol | 6.2.1.11, 6.3.4.10, 6.3.4.11 | FBBAKNMD_03923 | -
rxn06864_c0: Biotinyl-5'-AMP:apo-[carboxylase] ligase (AMP-forming) | Biotinyl-5-AMP + Apo-[carboxylase] <-> AMP + H+ + Holo-[carboxylase] | cytosol | 6.3.4.10, 6.3.4.11, 6.3.4.15 | FBBAKNMD_03923 | -
rxn02297_c0: 6-Carboxyhexanoyl-CoA:L-alanine C-carboxyhexanoyltransferase (decarboxylating) | L-Alanine + H+ + Pimeloyl-CoA -> CoA + CO2 + 8-Amino-7-oxononanoate | cytosol | 2.3.1.47 | FBBAKNMD_00014 | -
rxn02312_c0: S-Adenosyl-L-methionine:8-amino-7-oxononanoate aminotransferase | S-Adenosyl-L-methionine + 8-Amino-7-oxononanoate <-> 7-8-Diaminononanoate + S-Adenosyl-4-methylthio-2-oxobutanoate | cytosol | 2.6.1.62 | FBBAKNMD_00013 | -
rxn02277_c0: 7,8-Diaminononanoate:carbon-dioxide cyclo-ligase | ATP + CO2 + 7-8-Diaminononanoate -> ADP + Phosphate + 3 H+ + Dethiobiotin | cytosol | 6.3.3.3 | FBBAKNMD_00017 | -
rxn16573_c0: pimelyl-[acyl-carrier protein] methyl ester hydrolase | H2O + O-[S-(6-methoxycarbonylhexanoyl)pantetheine-4'-phosphoryl]-L-serine(1-) residue <-> Methanol + 7-Hydroxy-7-oxoheptanoyl-[acyl-carrier protein] | cytosol | 3.1.1.85 | FBBAKNMD_00015 | -
rxn21864_c0: RXN-11484 | L-Alanine + H+ + 7-Hydroxy-7-oxoheptanoyl-[acyl-carrier protein] -> CO2 + 8-Amino-7-oxononanoate + ACP | cytosol | 2.3.1.47 | FBBAKNMD_00014 | -

Genes: FBBAKNMD_03923, FBBAKNMD_00013, FBBAKNMD_00017, FBBAKNMD_00014, FBBAKNMD_00015